# Cardiolipin Biosynthesis CL(16:1(9Z)/20:5(5Z,8Z,11Z,14Z,17Z)/20:2(11Z,14Z)/22:5(7Z,10Z,13Z,16Z,19Z)) (SMP0642298)

Organism: Rattus norvegicus
Category: Metabolite Pathway / Metabolic

## Description
Cardiolipin (CL) is an important component of the inner mitochondrial membrane where it constitutes about 20% of the total lipid composition. It is essential for the optimal function of numerous enzymes that are involved in mitochondrial energy metabolism (Wikipedia). Cardiolipin biosynthesis occurs mainly in the mitochondria, but there also exists an alternative synthesis route for CDP-diacylglycerol that takes place in the endoplasmic reticulum. This second route may supplement this pathway. All membrane-localized enzymes are coloured dark green in the image. First, dihydroxyacetone phosphate (or glycerone phosphate) from glycolysis is used by the cytosolic enzyme glycerol-3-phosphate dehydrogenase [NAD(+)] to synthesize sn-glycerol 3-phosphate. Second, the mitochondrial outer membrane enzyme glycerol-3-phosphate acyltransferase esterifies an acyl-group to the sn-1 position of sn-glycerol 3-phosphate to form 1-acyl-sn-glycerol 3-phosphate (lysophosphatidic acid or LPA). Third, the enzyme 1-acyl-sn-glycerol-3-phosphate acyltransferase converts LPA into phosphatidic acid (PA or 1,2-diacyl-sn-glycerol 3-phosphate) by esterifying an acyl-group to the sn-2 position of the glycerol backbone. PA is then transferred to the inner mitochondrial membrane to continue cardiolipin synthesis. Fourth, magnesium-dependent phosphatidate cytidylyltransferase catalyzes the conversion of PA into CDP-diacylglycerol. Fifth, CDP-diacylglycerol--glycerol-3-phosphate 3-phosphatidyltransferase synthesizes phosphatidylglycerophosphate (PGP). Sixth, phosphatidylglycerophosphatase and protein-tyrosine phosphatase dephosphorylates PGP to form phosphatidylglycerol (PG). Last, cardiolipin synthase catalyzes the synthesis of cardiolipin by transferring a phosphatidyl group from a second CDP-diacylglycerol to PG. It requires a divalent metal cation cofactor.

## References
PMID 15057822, PMID 22673903, PMID 15489334, PMID 15632090